Cofactor and Prosthetic Group Biosynthesis in an organism or community that the file does not name
Subsystem of iMG746.kb.fix (nidhi112000/iMG746), a genome-scale metabolic model of an organism or community that the file does not name. It holds 9 reactions and 9 genes.
The model file names no subsystems; reactions are grouped by the subsystem or pathway that their identifiers have in BiGG, VMH, KEGG or MetaCyc, so a group may be only a fragment of its pathway.

1. pyrimidine phosphatase (rxn30054_c0)
   5-Amino-6--5-phosphoribitylaminouracil + H2O => 4-(1-D-Ribitylamino)-5-aminouracil + Phosphate  (cytosol)

2. riboflavin synthase (rxn30056_c0), EC 2.5.1.9
   4-(1-D-Ribitylamino)-5-aminouracil + 3-4-dihydroxy-2-butanone4-phosphate => 6-7-Dimethyl-8--1-D-ribityllumazine + 2 H2O + Phosphate  (cytosol)
   Genes: MBAR_RS11045 and MBAR_RS11050

3. riboflavin synthase (rxn30057_c0), EC 2.5.1.9
   2 6-7-Dimethyl-8--1-D-ribityllumazine => 4-(1-D-Ribitylamino)-5-aminouracil + Riboflavin  (cytosol)
   Genes: MBAR_RS11045 and MBAR_RS11050

4. 4-amino-2-methyl-5-phosphomethylpyrimidine synthetase (rxn08131_c0)
   AIR + H2O + NAD => 4-Amino-5-phosphomethyl-2-methylpyrimidine + 2 Formate + 3 H+ + NADH  (cytosol)
   Genes: MBAR_RS03230 and MBAR_RS11300
   MetaNetX MNXR135733

5. Dihydroneopterin monophosphate dephosphorylase (rxn30013_c0)
   Dihydroneopterin monophosphate + H2O => Dihydroneopterin + Phosphate  (cytosol)

6. Biotin synthetase (BTS5_c0)
   Dethiobiotin + 2 ferredoxin (oxidized) 2[4Fe-4S] => BIOT + 2 ferredoxin (reduced) 2[4Fe-4S] + 2 Fe2+ + H2S  (cytosol)

7. thiazole phosphate synthesis (THZPSN_c0)
   ATP + L-Cysteine + 1-deoxy-D-xylulose5-phosphate + L-Tyrosine => 4-Methyl-5--2-phosphoethyl-thiazole + L-Alanine + AMP + CO2 + H2O + H+ + PPi  (cytosol)
   Genes: MBAR_RS00155 and MBAR_RS06630

8. precorrin 2 C20 methyltransferase (CPC2MT_c0), EC 2.1.1.151
   S-Adenosyl-L-methionine + cobalt-dihydrosirohydrochlorin => S-Adenosyl-homocysteine + Cobalt-precorrin 3 + H+  (cytosol)
   Genes: MBAR_RS03385

9. Pyridoxal 5-phosphate synthase (PYDXS_c0), EC 4.3.3.6
   Glyceraldehyde3-phosphate + L-Glutamine + alpha-D-Ribose 5-phosphate => L-Glutamate + 3 H2O + H+ + Phosphate + Pyridoxal phosphate  (cytosol)
   Genes: MBAR_RS18985 and MBAR_RS18980

Genes: MBAR_RS03230, MBAR_RS11300, MBAR_RS00155, MBAR_RS06630, MBAR_RS11045, MBAR_RS11050, MBAR_RS03385, MBAR_RS18985, MBAR_RS18980